AGORA2 Porphyromonadaceae nov ERR2221374: Nucleotide interconversion
Organism: Porphyromonadaceae nov ERR2221374
52 reactions and 26 genes.
Reactions are grouped by the subsystem they have in other AGORA2 strains.

reaction | equation | compartment | EC | gene rule | PMID
2,3-Cyclic UMP 3-nucleotidohydrolase | 2,3-cyclic UMP(1-) + Water -> 3-UMP(2-) + proton | cytoplasm | 3.1.4.16 | ERR2221374.contigs.RAST.CDS.539 | -
2,3-Cyclic CMP 3-nucleotidohydrolase | 2,3-Cyclic CMP + Water -> 3-cmp + proton | cytoplasm | 3.1.4.16 | ERR2221374.contigs.RAST.CDS.539 | -
2,3-Cyclic AMP 3-nucleotidohydrolase | 2,3-Cyclic AMP + Water -> 3-AMP(2-) + proton | cytoplasm | 3.1.4.16 | ERR2221374.contigs.RAST.CDS.539 | -
2,3-Cyclic GMP 3-nucleotidohydrolase | 2,3-Cyclic GMP + Water -> 3-GMP + proton | cytoplasm | 3.1.4.16 | ERR2221374.contigs.RAST.CDS.539 | -
Adenylate Kinase | AMP + ATP <-> 2 ADP | cytoplasm | 2.7.4.3 | ERR2221374.contigs.RAST.CDS.2881 | -
Adenylate Cyclase | ATP -> 3,5-cyclic AMP(1-) + Diphosphate | cytoplasm | 4.6.1.1 | ERR2221374.contigs.RAST.CDS.1739 or ERR2221374.contigs.RAST.CDS.1739 | -
ADPribose Diphosphatase | ADPribose + Water -> AMP + 2 proton + alpha-D-Ribose 5-phosphate | cytoplasm | 3.6.1.13 | ERR2221374.contigs.RAST.CDS.2703 | -
Adenylosuccinate Synthase | L-aspartate + GTP + IMP -> N6-(1,2-Dicarboxyethyl)-AMP + GDP + 2 proton + hydrogenphosphate | cytoplasm | 6.3.4.4 | ERR2221374.contigs.RAST.CDS.3450 | -
AMP nucleosidase | AMP + Water -> Adenine + alpha-D-Ribose 5-phosphate | cytoplasm | 3.2.2.4 | ERR2221374.contigs.RAST.CDS.3811 | -
adenine deaminase | Adenine + Water + proton -> Hypoxanthine + Ammonium | cytoplasm | 3.5.4.2 | ERR2221374.contigs.RAST.CDS.1696 | -
Purine-Nucleoside Phosphorylase (Adenosine) | Adenosine + hydrogenphosphate <-> Adenine + alpha-D-Ribose 1-phosphate | cytoplasm | 2.4.2.1 | ERR2221374.contigs.RAST.CDS.1917 or ERR2221374.contigs.RAST.CDS.952 | -
Purine-Nucleoside Phosphorylase (Xanthosine) | hydrogenphosphate + xanthosine <-> alpha-D-Ribose 1-phosphate + Xanthine | cytoplasm | 2.4.2.-, 2.4.2.1 | ERR2221374.contigs.RAST.CDS.1917 or ERR2221374.contigs.RAST.CDS.952 | -
3, 5-Bisphosphate Nucleotidase | Water + adenosine 3,5-bismonophosphate(4-) -> AMP + hydrogenphosphate | cytoplasm | 3.1.3.7, 3.1.3.97 | ERR2221374.contigs.RAST.CDS.782 | -
ATPcytidine 5-Phosphotransferase | ATP + Cytidine -> ADP + CMP + proton | cytoplasm | 2.7.1.213, 2.7.1.48 | ERR2221374.contigs.RAST.CDS.3769 or ERR2221374.contigs.RAST.CDS.1781 | -
cytidine kinase (GTP) | Cytidine + GTP -> CMP + GDP + proton | cytoplasm | 2.7.1.213, 2.7.1.48 | ERR2221374.contigs.RAST.CDS.3769 or ERR2221374.contigs.RAST.CDS.1781 | -
Cytidylate Kinase (CMP) | ATP + CMP <-> ADP + CDP | cytoplasm | 2.7.4.14, 2.7.4.25 | ERR2221374.contigs.RAST.CDS.890 or ERR2221374.contigs.RAST.CDS.633 | -
Nucleoside-Diphosphate Kinase (ATP:CDP) | ATP + CDP <-> ADP + CTP | cytoplasm | 2.7.4.6 | ERR2221374.contigs.RAST.CDS.1063 | -
Ribonucleoside-Diphosphate Reductase (CDP) | CDP + Reduced thioredoxin -> dCDP + Water + Oxidized thioredoxin | cytoplasm | 1.17.4.1 | - | -
Cytidylate Kinase (dCMP) | ATP + dCMP <-> ADP + dCDP | cytoplasm | 2.7.4.13, 2.7.4.14, 2.7.4.25 | ERR2221374.contigs.RAST.CDS.633 or ERR2221374.contigs.RAST.CDS.890 | -
Nucleoside-Diphosphate Kinase (ATP:dCDP) | ATP + dCDP <-> ADP + dCTP | cytoplasm | 2.7.4.6 | ERR2221374.contigs.RAST.CDS.1063 | -
Deoxyguanylate Kinase (dGMP:ATP) | ATP + dGMP <-> ADP + dGDP | cytoplasm | 2.7.4.12, 2.7.4.13, 2.7.4.8 | ERR2221374.contigs.RAST.CDS.1621 or ERR2221374.contigs.RAST.CDS.1338 | -
Nucleoside-Diphosphate Kinase (ATP:dGDP) | ATP + dGDP <-> ADP + dGTP | cytoplasm | 2.7.4.6 | ERR2221374.contigs.RAST.CDS.1063 | -
Nucleoside triphosphate tripolyhydrolase | dGTP + Water -> Deoxyguanosine + triphosphate(5-) | cytoplasm | 3.1.5.1 | ERR2221374.contigs.RAST.CDS.1767 | -
adenylate kinase (Inorganic triphosphate) | AMP + triphosphate(5-) <-> ADP + Diphosphate | cytoplasm | 2.7.4.3 | ERR2221374.contigs.RAST.CDS.2881 | -
Deoxyuridine Kinase (ATP:Deoxyuridine) | ATP + Deoxyuridine -> ADP + dUMP + proton | cytoplasm | 2.7.1.145, 2.7.1.21 | ERR2221374.contigs.RAST.CDS.2121 | -
Thymidylate Synthase | dUMP + 5,10-Methylenetetrahydrofolate -> 7,8-Dihydrofolate + dTMP | cytoplasm | 2.1.1.45 | ERR2221374.contigs.RAST.CDS.1201 | -
DTMP Kinase | ATP + dTMP -> ADP + dTDP | cytoplasm | 2.7.4.12, 2.7.4.13, 2.7.4.9 | - | -
Nucleoside-Diphosphate Kinase (ATP:dTDP) | ATP + dTDP <-> ADP + dTTP | cytoplasm | 2.7.4.6 | ERR2221374.contigs.RAST.CDS.1063 | -
Deoxyuridine Phosphorylase | Deoxyuridine + hydrogenphosphate <-> 2-Deoxy-D-ribose 1-phosphate + uracil | cytoplasm | 2.4.2.1, 2.4.2.2, 2.4.2.3, 2.4.2.4 | ERR2221374.contigs.RAST.CDS.952 or ERR2221374.contigs.RAST.CDS.1917 | -
IMP Dehydrogenase | Water + IMP + Nicotinamide adenine dinucleotide -> proton + Nicotinamide adenine dinucleotide - reduced + Xanthosine 5-phosphate | cytoplasm | 1.1.1.205 | ERR2221374.contigs.RAST.CDS.3004 | -
GMP Synthase | ATP + L-glutamine + Water + Xanthosine 5-phosphate -> AMP + L-glutamate + GMP + 2 proton + Diphosphate | cytoplasm | 6.3.5.2 | ERR2221374.contigs.RAST.CDS.2809 | -
Guanylate Kinase (GMP:ATP) | ATP + GMP <-> ADP + GDP | cytoplasm | 2.7.4.8 | ERR2221374.contigs.RAST.CDS.1621 or ERR2221374.contigs.RAST.CDS.1338 | -
guanylate kinase (GMPdATP) | dATP + GMP <-> dADP + GDP | cytoplasm | 2.7.4.8 | ERR2221374.contigs.RAST.CDS.1338 or ERR2221374.contigs.RAST.CDS.1621 | -
Nucleoside-Diphosphate Kinase (ATP:dADP) | ATP + dADP <-> ADP + dATP | cytoplasm | 2.7.4.6 | ERR2221374.contigs.RAST.CDS.1063 | -
ATP:AMP Phosphotransferase Ec:2.7.4.11 | ATP + dAMP(2-) <-> ADP + dADP | cytoplasm | 2.7.4.11 | ERR2221374.contigs.RAST.CDS.2881 | -
5-Nucleotidase (GMP) | GMP + Water -> Guanosine + hydrogenphosphate | cytoplasm | 3.1.3.5 | ERR2221374.contigs.RAST.CDS.587 or ERR2221374.contigs.RAST.CDS.539 or ERR2221374.contigs.RAST.CDS.3043 | -
5-Nucleotidase (XMP) | Water + Xanthosine 5-phosphate -> hydrogenphosphate + xanthosine | cytoplasm | 3.1.3.5 | ERR2221374.contigs.RAST.CDS.587 or ERR2221374.contigs.RAST.CDS.3043 or ERR2221374.contigs.RAST.CDS.539 | -
Nucleoside-Diphosphate Kinase (ATP:GDP) | ATP + GDP <-> ADP + GTP | cytoplasm | 2.7.4.6 | ERR2221374.contigs.RAST.CDS.1063 | -
Nucleoside-Diphosphate Kinase (ATP:UDP) | ATP + UDP <-> ADP + UTP | cytoplasm | 2.7.4.6 | ERR2221374.contigs.RAST.CDS.1063 | -
CTP Synthase (NH3) | ATP + Ammonium + UTP -> ADP + CTP + 2 proton + hydrogenphosphate | cytoplasm | 6.3.4.2 | ERR2221374.contigs.RAST.CDS.3261 | -
UTPcytidine 5-phosphotransferase | Cytidine + UTP -> CMP + proton + UDP | cytoplasm | 2.7.1.48 | ERR2221374.contigs.RAST.CDS.3769 or ERR2221374.contigs.RAST.CDS.1781 | -
Nucleoside-Diphosphate Kinase (ATP:dUDP) | ATP + dUDP <-> ADP + dUTP | cytoplasm | 2.7.4.6 | ERR2221374.contigs.RAST.CDS.1063 | -
5-Nucleotidase (dAMP) | dAMP(2-) + Water -> 2-deoxyadenosine + hydrogenphosphate | cytoplasm | 3.1.3.5, 3.1.3.89 | ERR2221374.contigs.RAST.CDS.587 or ERR2221374.contigs.RAST.CDS.539 or ERR2221374.contigs.RAST.CDS.3043 | -
5-Nucleotidase (AMP) | AMP + Water -> Adenosine + hydrogenphosphate | cytoplasm | 3.1.3.5 | ERR2221374.contigs.RAST.CDS.587 or ERR2221374.contigs.RAST.CDS.3043 or ERR2221374.contigs.RAST.CDS.539 | -
5-Nucleotidase (dGMP) | dGMP + Water -> Deoxyguanosine + hydrogenphosphate | cytoplasm | 3.1.3.5, 3.1.3.89 | ERR2221374.contigs.RAST.CDS.539 or ERR2221374.contigs.RAST.CDS.3043 or ERR2221374.contigs.RAST.CDS.587 | -
guanosine-3,5-bis(diphosphate) 3-diphosphatase | Water + Guanosine 3,5-bis(diphosphate) -> GDP + Diphosphate | cytoplasm | 3.1.7.2 | ERR2221374.contigs.RAST.CDS.3452 | -
Ribonucleoside-Diphosphate Reductase (ADP) | ADP + Reduced thioredoxin -> dADP + Water + Oxidized thioredoxin | cytoplasm | 1.17.4.1 | - | -
ribonucleoside-triphosphate reductase (GTP) | GTP + Reduced thioredoxin -> dGTP + Water + Oxidized thioredoxin | cytoplasm | 1.17.4.2 | - | -
Thymidine Kinase (ATP:Thymidine) | ATP + Thymidine -> ADP + dTMP + proton | cytoplasm | 2.7.1.145, 2.7.1.21 | ERR2221374.contigs.RAST.CDS.2121 | -
uridylate kinase (UMP) | ATP + UMP -> ADP + UDP | cytoplasm | 2.7.4.22 | - | -
ITPcytidine 5-phosphotransferase | Cytidine + ITP(3-) -> CMP + proton + IDP(3-) | cytoplasm | 2.7.4.14 | ERR2221374.contigs.RAST.CDS.633 or ERR2221374.contigs.RAST.CDS.890 | -
Nucleoside-Diphosphate Kinase (ATP:IDP) | ATP + IDP(3-) <-> ADP + ITP(3-) | cytoplasm | 2.7.4.6 | ERR2221374.contigs.RAST.CDS.1063 | -